Methionine and cysteine metabolism in Paenibacillus graminis
Subsystem of Paenibacillus_graminis_C4D1M (opencobra/cobratoolbox), a genome-scale metabolic model of Paenibacillus graminis. It holds 22 reactions and 28 genes.

reaction | equation | compartment | EC | gene rule | PMID
AHC: adenosylhomocysteinase | H2O + S-Adenosyl-L-homocysteine <-> Adenosine + L-homocysteine | cytosol | - | g.1267.peg.5910 or g.1267.peg.3556 | -
AHSERL3: O-Acetyl-L-homoserine acetate-lyase | O-Acetyl-L-homoserine + Reduced thioredoxin + thiosulfate(2-) <-> H+ + acetate + L-homocysteine + Oxidized thioredoxin + Sulfite | cytosol | - | g.1267.peg.66 or g.1267.peg.5182 | -
CYSTS: cystathionine beta-synthase | L-homocysteine + L-serine -> H2O + L-cystathionine | cytosol | 4.2.1.22 | - | -
CYSTGL: cystathionine g-lyase | H2O + L-cystathionine -> Ammonium + 2-Oxobutanoate + L-cysteine | cytosol | 4.4.1.1 | - | -
CYSDS: Cysteine Desulfhydrase | H2O + L-cysteine -> Ammonium + pyruvate + Hydrogen sulfide | cytosol | 4.4.1.1, 4.4.1.28, 4.4.1.8 | g.1267.peg.1052 | -
AHSERL2: O-acetylhomoserine (thiol)-lyase | O-Acetyl-L-homoserine + Hydrogen sulfide -> H+ + acetate + L-homocysteine | cytosol | 2.5.1.49 | g.1267.peg.5182 or g.1267.peg.66 | -
METSr: 5-MethyltetrahydrofolateL-homocysteine S-methyltransferase | L-homocysteine + 5-Methyltetrahydrofolate <-> H+ + 5,6,7,8-Tetrahydrofolate + L-methionine | cytosol | - | g.1267.peg.102 or g.1267.peg.704 or g.1267.peg.928 | -
METAT: methionine adenosyltransferase | H2O + ATP + L-methionine -> phosphate + Diphosphate + S-Adenosyl-L-methionine | cytosol | 2.5.1.6 | g.1267.peg.3541 | -
CYSS: cysteine synthase | Hydrogen sulfide + O-Acetyl-L-serine -> H+ + acetate + L-cysteine | cytosol | 2.5.1.47, 2.5.1.65 | g.1267.peg.3384 | -
SHSL2: O-succinylhomoserine lyase (H2S), irreversible | Hydrogen sulfide + O-Succinyl-L-homoserine -> H+ + L-homocysteine + Succinate | cytosol | 2.5.1.-, 2.5.1.48 | g.1267.peg.5182 or g.1267.peg.66 | -
SULR: sulfite reductase (NADPH2) | 3 H2O + 3 NADP+ + Hydrogen sulfide <-> 5 H+ + 3 NADPH + Sulfite | cytosol | 1.8.1.2 | (g.1267.peg.1626 or g.1267.peg.2874) and unknown gene | -
CYSTL: cystathionine b-lyase | H2O + L-cystathionine -> Ammonium + pyruvate + L-homocysteine | cytosol | 4.4.1.8 | g.1267.peg.1052 | -
AHCYSNS_r: S-adenosylhomocysteine nucleosidase reversible | H2O + S-Adenosyl-L-homocysteine <-> Adenine + S-Ribosyl-L-homocysteine | cytosol | 3.2.2.9 | g.1267.peg.5471 and g.1267.peg.5471 | -
RHCCE: S-ribosylhomocysteine cleavage enzyme | S-Ribosyl-L-homocysteine -> L-homocysteine + 4,5-dihydroxy-2,3-pentanedione | cytosol | 4.4.1.21 | - | -
HSERTA: homoserine O-trans-acetylase | Acetyl-CoA + L-homoserine <-> CoA + O-Acetyl-L-homoserine | cytosol | 2.3.1.31 | (g.1267.peg.3670 or g.1267.peg.3408) or g.1267.peg.4207 | -
HSST: homoserine O-succinyltransferase | Succinyl-CoA + L-homoserine -> CoA + O-Succinyl-L-homoserine | cytosol | 2.3.1.46 | g.1267.peg.5070 | -
MCLOR: 3-Mercaptolactate:NAD+ oxidoreductase | NAD+ + 3-Mercaptolactate <-> H+ + NADH + 3-mercaptopyruvate | cytosol | - | g.1267.peg.2386 or g.1267.peg.2127 or g.1267.peg.2204 | -
MCPST: 3-mercaptopyruvate sulfurtransferase | 3-mercaptopyruvate + hydrogen cyanide -> H+ + pyruvate + thiocyanate | cytosol | 2.8.1.2 | g.1267.peg.589 | -
RE3009C: RE3009 | (2R,3S,4R,5R)-5-(6-amino-9H-purin-9-yl)-4-hydroxy-2-({[(sulfonatooxy)phosphinato]oxy}methyl)oxolan-3-yl phosphate + Reduced thioredoxin -> 2 H+ + adenosine 3',5'-bismonophosphate(4-) + Oxidized thioredoxin + Sulfite | cytosol | - | g.1267.peg.1895 and g.1267.peg.1895 | -
SERATi: Serine acetyltransferase (EC 2.3.1.30) | Acetyl-CoA + L-serine -> CoA + O-Acetyl-L-serine | cytosol | - | g.1267.peg.4453 or g.1267.peg.2903 | -
UNK3: 2-keto-4-methylthiobutyrate transamination | L-glutamate(1-) + 2-keto-4-methylthiobutyrate -> 2-Oxoglutarate + L-methionine | cytosol | 2.6.1.5, 2.6.1.57 | g.1267.peg.3664 or g.1267.peg.6008 | -
r0060: L-serine ammonia-lyase Glycine, serine and threonine metabolism EC:4.3.1.17 | L-serine -> Ammonium + pyruvate | cytosol | - | (g.1267.peg.5494 or g.1267.peg.3648) and (g.1267.peg.3648 or g.1267.peg.5494) | -